Thiamine metabolism in Salmonella enterica subsp enterica serovar Enteritidis str 561362 9 7
Subsystem of AGORA2 Salmonella enterica subsp enterica serovar Enteritidis str 561362 9 7, a genome-scale metabolic model of Salmonella enterica subsp enterica serovar Enteritidis str 561362 9 7, version 2.01. It holds 13 reactions and 14 genes.

1. 4-amino-5-hydroxymethyl-2-methylpyrimidine synthetase
   5-amino-1-(5-phospho-D-ribosyl)imidazole + Water => 4-Amino-5-hydroxymethyl-2-methylpyrimidine + glycolaldehyde + 0.5 O2 + hydrogenphosphate  (cytosol)
   Genes: SEEE6297_RS33015
   MetaNetX MNXR80464

2. hydroxymethylpyrimidine kinase (ATP), EC 2.7.1.49
   4-Amino-5-hydroxymethyl-2-methylpyrimidine + ATP => 4-Amino-2-methyl-5-phosphomethylpyrimidine + ADP + proton  (cytosol)
   Genes: SEEE6297_RS38150
   MetaNetX MNXR2985

3. phosphomethylpyrimidine kinase, EC 2.7.4.7
   4-Amino-2-methyl-5-phosphomethylpyrimidine + ATP => 2-Methyl-4-amino-5-hydroxymethylpyrimidine diphosphate + ADP  (cytosol)
   Genes: 984232.3.2955_18.peg
   MetaNetX MNXR69768

4. thiamine-phosphate diphosphorylase, EC 2.5.1.3
   2-Methyl-4-amino-5-hydroxymethylpyrimidine diphosphate + 4-Methyl-5-(2-phosphoethyl)-thiazole + proton => Diphosphate + Thiamin monophosphate  (cytosol)
   Genes: SEEE6297_RS33020
   MetaNetX MNXR55960

5. thiamine-phosphate kinase, EC 2.7.4.16
   ATP + Thiamin monophosphate => ADP + Thiamine diphosphate  (cytosol)
   Genes: SEEE6297_RS36305

6. Thiamine-phosphate diphosphorylase
   2-Methyl-4-amino-5-hydroxymethylpyrimidine diphosphate + 4-Methyl-5-[2-(phosphonooxy)ethyl]-1,3-thiazole-2-carboxylate + 2 proton <=> Carbon dioxide + Diphosphate + Thiamin monophosphate  (cytosol)
   Genes: 984232.3.1826_5.peg

7. 4-amino-2-methyl-5-phosphomethylpyrimidine synthetase
   5-amino-1-(5-phospho-D-ribosyl)imidazole + Water + Nicotinamide adenine dinucleotide => 4-Amino-2-methyl-5-phosphomethylpyrimidine + 2 Formate + 3 proton + Nicotinamide adenine dinucleotide - reduced  (cytosol)
   MetaNetX MNXR68362

8. 4-amino-2-methyl-5-phosphomethylpyrimidine synthetase
   5-amino-1-(5-phospho-D-ribosyl)imidazole + S-Adenosyl-L-methionine => 4-Amino-2-methyl-5-phosphomethylpyrimidine + carbon monoxide + 5-Deoxyadenosine + Formate + 2 proton + L-methionine  (cytosol)
   Genes: 984232.3.1825_16.peg

9. hydroxyethylthiazole kinase, EC 2.7.1.50
   4-Methyl-5-(2-hydroxyethyl)-thiazole + ATP => 4-Methyl-5-(2-phosphoethyl)-thiazole + ADP + proton  (cytosol)
   Genes: SEEE6297_RS38145
   MetaNetX MNXR2946

10. tRNA uracil 4-sulfurtransferase
   Adenylyl-[ThiS protein] + S-sulfanylcysteine-[IscS protein] + Nicotinamide adenine dinucleotide phosphate - reduced <=> AMP + HS-[IscS protein] + Nicotinamide adenine dinucleotide phosphate + Thiocarboxy-[ThiS protein]  (cytosol)
   Genes: 984232.3.2535_21.peg

11. Thiazole synthase
   1-deoxy-D-xylulose 5-phosphate + Iminoglycine + Thiocarboxy-[ThiS protein] <=> 2-[(2R,5Z)-2-Carboxy-4-methylthiazol-5(2H)-ylidene]ethyl phosphate + 2 Water + proton + [ThiS protein]  (cytosol)
   Genes: 984232.3.1829.peg

12. thiazole phosphate synthesis
   ATP + L-cysteine + 1-deoxy-D-xylulose 5-phosphate + L-tyrosine => 4-Hydroxy-benzyl alcohol + 4-Methyl-5-(2-phosphoethyl)-thiazole + L-alanine + AMP + Carbon dioxide + Water + proton + Diphosphate  (cytosol)
   Genes: SEEE6297_RS33035 and SEEE6297_RS33025 and unknown genes and SEEE6297_RS33030 and unknown gene
   MetaNetX MNXR69971

13. thiamine kinase, EC 2.7.1.89
   ATP + Thiamin => ADP + proton + Thiamin monophosphate  (cytosol)
   Genes: SEEE6297_RS26285